Cardiolipin Biosynthesis CL(18:2(9Z,12Z)/18:0/20:2(11Z,14Z)/20:2(11Z,14Z)) (SMP0657199)

Organism: Rattus norvegicus
Category: Metabolite Pathway / Metabolic
Propagated by homology from SMP0217298

Description
Cardiolipin (CL) is an important component of the inner mitochondrial membrane where it constitutes about 20% of the total lipid composition. It is essential for the optimal function of numerous enzymes that are involved in mitochondrial energy metabolism (Wikipedia). Cardiolipin biosynthesis occurs mainly in the mitochondria, but there also exists an alternative synthesis route for CDP-diacylglycerol that takes place in the endoplasmic reticulum. This second route may supplement this pathway. All membrane-localized enzymes are coloured dark green in the image. First, dihydroxyacetone phosphate (or glycerone phosphate) from glycolysis is used by the cytosolic enzyme glycerol-3-phosphate dehydrogenase [NAD(+)] to synthesize sn-glycerol 3-phosphate. Second, the mitochondrial outer membrane enzyme glycerol-3-phosphate acyltransferase esterifies an acyl-group to the sn-1 position of sn-glycerol 3-phosphate to form 1-acyl-sn-glycerol 3-phosphate (lysophosphatidic acid or LPA). Third, the enzyme 1-acyl-sn-glycerol-3-phosphate acyltransferase converts LPA into phosphatidic acid (PA or 1,2-diacyl-sn-glycerol 3-phosphate) by esterifying an acyl-group to the sn-2 position of the glycerol backbone. PA is then transferred to the inner mitochondrial membrane to continue cardiolipin synthesis. Fourth, magnesium-dependent phosphatidate cytidylyltransferase catalyzes the conversion of PA into CDP-diacylglycerol. Fifth, CDP-diacylglycerol--glycerol-3-phosphate 3-phosphatidyltransferase synthesizes phosphatidylglycerophosphate (PGP). Sixth, phosphatidylglycerophosphatase and protein-tyrosine phosphatase dephosphorylates PGP to form phosphatidylglycerol (PG). Last, cardiolipin synthase catalyzes the synthesis of cardiolipin by transferring a phosphatidyl group from a second CDP-diacylglycerol to PG. It requires a divalent metal cation cofactor.

References
PMID 15057822, PMID 22673903, PMID 15489334, PMID 15632090